One subsystem of KBase model GCF_000196495.1, a genome-scale metabolic model of Aliivibrio salmonicida LFI1238: 10 reactions.
The model file names no subsystems; reactions are grouped by the subsystem or pathway that their identifiers have in BiGG, VMH, KEGG or MetaCyc, so a group may be only a fragment of its pathway.

reaction | equation | compartment | EC | gene rule | PMID
LPS heptose kinase I (LPS core synthesis) | ATP + heptosyl-heptosyl-kdo2-lipidA -> ADP + 4 H+ + phospho-heptosyl-heptosyl-kdo2-lipidA | cytosol | - | - | -
heptosyltransferase III (LPS core synthesis) | ADP-L-glycero-D-manno-heptose + phospho-heptosyl-heptosyl-kdo2-lipidA -> ADP + heptosyl-phospho-heptosyl-heptosyl-kdo2-lipidA | cytosol | - | - | -
LPS heptose kinase II (LPS core synthesis) | ATP + heptosyl-phospho-heptosyl-heptosyl-kdo2-lipidA -> ADP + H+ + phospho-heptosyl-phospho-heptosyl-heptosyl-kdo2-lipidA | cytosol | - | - | -
3-deoxy-D-manno-octulosonic acid transferase III (LPS core biosynthesis) | CMP-KDO + phospho-heptosyl-phospho-heptosyl-heptosyl-kdo2-lipidA -> CMP + H+ + kdo-phospho-heptosyl-phospho-heptosyl-heptosyl-kdo2-lipidA | cytosol | - | - | -
rhamnosyltransferase I (LPS core biosynthesis) | 4 H+ + dTDP-rhamnose + kdo-phospho-heptosyl-phospho-heptosyl-heptosyl-kdo2-lipidA -> dTDP + inner core oligosaccharide lipid A | cytosol | - | - | -
glucosyltransferase I (LPS core synthesis) | UDP-glucose + inner core oligosaccharide lipid A -> UDP + 4 H+ + glucosyl-inner core oligosaccharide lipid A | cytosol | - | - | -
galactosyltransferase I (LPS core synthesis) | UDP-glucose + glucosyl-inner core oligosaccharide lipid A -> UDP + galactosyl-glucosyl-inner core oligosaccharide lipid A | cytosol | - | - | -
glucosyltransferase II (LPS core synthesis) | UDP-glucose + galactosyl-glucosyl-inner core oligosaccharide lipid A -> UDP + glucosyl-galactosyl-glucosyl-inner core oligosaccharide lipid A | cytosol | - | - | -
glucosyltransferase III (LPS core synthesis) | UDP-glucose + glucosyl-galactosyl-glucosyl-inner core oligosaccharide lipid A -> UDP + glucosyl-glucosyl-galactosyl-glucosyl-inner core oligosaccharide lipid A | cytosol | - | - | -
heptosyltransferase IV (LPS core synthesis) | ADP-L-glycero-D-manno-heptose + glucosyl-glucosyl-galactosyl-glucosyl-inner core oligosaccharide lipid A -> ADP + core oligosaccharide lipid A | cytosol | - | - | -

Subsystem: Lipopolysaccharide Biosynthesis / Recycling